# Cyanate Degradation (SMP0345540)

Organism: Parabacteroides sp. 20_3
Category: Metabolite Pathway / Metabolic
Propagated by homology from SMP0002111

## Description
The cyanate degradation pathway begins with the transportation of cyanate into the cytosol through a cynX transporter. Once inside the cytosol cyanate reacts with hydrogen carbonate and a hydrogen ion through a cyanase resulting in the release of carbon dioxide and carbamate. Carbamate reacts spontaneously with hydrogen resulting in the release of ammonium and carbon dioxide. Carbon dioxide reacts with water through carbonic anhydrase resulting in the release of hydrogen ion and hydrogen carbonate.